One subsystem of AGORA2 Enterococcus faecalis B1623, a genome-scale metabolic model of Enterococcus faecalis B1623, version 2.01: 174 reactions and 183 genes (part 1 of 2).

- 1,5-Diaminopentane [cytosol] -> 1,5-Diaminopentane [extracellular space]. 1,5-Diaminopentane (cadaverine) export, no gene assigned.
- 2-Oxobutanoate [extracellular space] + H+ [extracellular space] <-> 2-Oxobutanoate [cytosol] + H+ [cytosol]. 2-Oxobutanoate transport via proton symport, reversible, no gene assigned.
- 4-Aminobenzoate [extracellular space] + H+ [extracellular space] -> 4-Aminobenzoate [cytosol] + H+ [cytosol]. 4-aminobenzoic acid transport via proton symport, no gene assigned.
- 5-Fluorouracil [extracellular space] <-> 5-Fluorouracil [cytosol]. 5-Fluorouracil transport via Faciliated Diffusion, no gene assigned.
- Acetaldehyde [extracellular space] <-> Acetaldehyde [cytosol]. Acetaldehyde Reversible Transport, no gene assigned.
- N-acetyl-D-glucosamine [extracellular space] + H+ [extracellular space] -> N-acetyl-D-glucosamine [cytosol] + H+ [cytosol]. N-acetylglucosamine transport via proton symport irreversible, no gene assigned.
- N-acetyl-D-glucosamine [extracellular space] + Phosphoenolpyruvate [cytosol] -> N-acetyl-D-glucosamine 6-phosphate(2-) [cytosol] + Pyruvate [cytosol]. N-Acetyl-D-glucosamine transport via PEP:Pyr PTS (EC 2.7.1.69), encoded by S9C_RS09705 and unknown gene and (S9C_RS08865 or S9C_RS13650 or S9C_RS08870) and (S9C_RS08865 or S9C_RS13650 or S9C_RS08870).
- H+ [extracellular space] + Pyruvate [extracellular space] <-> H+ [cytosol] + Pyruvate [cytosol]. Transport of Pyruvate Reversible via Proton Symport, no gene assigned.
- (R)-Acetoin [extracellular space] <-> (R)-Acetoin [cytosol]. R acetoin diffusion, no gene assigned.
- Acetate [extracellular space] <-> Acetate [cytosol]. acetate transporter, no gene assigned.
- Adenine [extracellular space] + H+ [extracellular space] -> Adenine [cytosol] + H+ [cytosol]. adenine transport in via proton symport, no gene assigned.
- Adenosine [extracellular space] + H+ [extracellular space] <-> Adenosine [cytosol] + H+ [cytosol]. Adenosine Transport Cnt3, no gene assigned.
- Adenosylcobalamin [extracellular space] + ATP [cytosol] + H2O [cytosol] -> Adenosylcobalamin [cytosol] + ADP [cytosol] + H+ [cytosol] + phosphate [cytosol]. Adenosylcobalamin transport via ABC system, encoded by 1157347.3.2014_56.peg.
- L-alanyl-L-aspartate [extracellular space] + ATP [cytosol] + H2O [cytosol] -> ADP [cytosol] + L-alanyl-L-aspartate [cytosol] + H+ [cytosol] + phosphate [cytosol]. L-alanyl-L-aspartate transport via ABC system, encoded by (S9C_RS05475 or S9C_RS10635) or (S9C_RS05465 or S9C_RS10625) or (S9C_RS05480 or S9C_RS10630) or (S9C_RS05345 or S9C_RS19930 or S9C_RS06790 or S9C_RS18965 or S9C_RS05460 or S9C_RS05150 or S9C_RS20245 or S9C_RS14950 or S9C_RS13640 or S9C_RS19925 or S9C_RS20840 or S9C_RS10155 or S9C_RS10610 or S9C_RS11435).
- L-alanyl-L-glutamine [extracellular space] + ATP [cytosol] + H2O [cytosol] -> ADP [cytosol] + L-alanyl-L-glutamine [cytosol] + H+ [cytosol] + phosphate [cytosol]. L-alanyl-L-glutamine transport via ABC system, encoded by (S9C_RS05475 or S9C_RS10635) or (S9C_RS05465 or S9C_RS10625) or (S9C_RS05480 or S9C_RS10630) or (S9C_RS10610 or S9C_RS11435 or S9C_RS20840 or S9C_RS19925 or S9C_RS10155 or S9C_RS18965 or S9C_RS19930 or S9C_RS05345 or S9C_RS06790 or S9C_RS05460 or S9C_RS20245 or S9C_RS14950 or S9C_RS05150 or S9C_RS13640).
- L-alanyl-L-glutamate [extracellular space] + ATP [cytosol] + H2O [cytosol] -> ADP [cytosol] + L-alanyl-L-glutamate [cytosol] + H+ [cytosol] + phosphate [cytosol]. L-alanyl-L-glutamate transport via ABC system, encoded by (S9C_RS05475 or S9C_RS10635) or (S9C_RS05465 or S9C_RS10625) or (S9C_RS05480 or S9C_RS10630) or (S9C_RS11435 or S9C_RS10610 or S9C_RS20840 or S9C_RS19925 or S9C_RS10155 or S9C_RS14950 or S9C_RS20245 or S9C_RS05150 or S9C_RS13640 or S9C_RS05460 or S9C_RS18965 or S9C_RS06790 or S9C_RS19930 or S9C_RS05345).
- L-alanylglycine [extracellular space] + ATP [cytosol] + H2O [cytosol] -> ADP [cytosol] + L-alanylglycine [cytosol] + H+ [cytosol] + phosphate [cytosol]. L-alanylglycine transport via ABC system, encoded by (S9C_RS05475 or S9C_RS10635) or (S9C_RS10625 or S9C_RS05465) or (S9C_RS05480 or S9C_RS10630) or (S9C_RS10610 or S9C_RS11435 or S9C_RS10155 or S9C_RS20840 or S9C_RS19925 or S9C_RS05460 or S9C_RS05150 or S9C_RS20245 or S9C_RS14950 or S9C_RS13640 or S9C_RS18965 or S9C_RS05345 or S9C_RS19930 or S9C_RS06790).
- L-alanyl-L-histidine [extracellular space] + ATP [cytosol] + H2O [cytosol] -> ADP [cytosol] + L-alanyl-L-histidine [cytosol] + H+ [cytosol] + phosphate [cytosol]. L-alanyl-L-histidine transport via ABC system, encoded by (S9C_RS05475 or S9C_RS10635) or (S9C_RS05465 or S9C_RS10625) or (S9C_RS10630 or S9C_RS05480) or (S9C_RS18965 or S9C_RS19930 or S9C_RS06790 or S9C_RS05345 or S9C_RS13640 or S9C_RS20245 or S9C_RS14950 or S9C_RS05150 or S9C_RS05460 or S9C_RS11435 or S9C_RS10610 or S9C_RS20840 or S9C_RS19925 or S9C_RS10155).
- L-alanyl-L-leucine [extracellular space] + ATP [cytosol] + H2O [cytosol] -> ADP [cytosol] + L-alanyl-L-leucine [cytosol] + H+ [cytosol] + phosphate [cytosol]. L-alanyl-L-leucine transport via ABC system, encoded by (S9C_RS10635 or S9C_RS05475) or (S9C_RS05465 or S9C_RS10625) or (S9C_RS05480 or S9C_RS10630) or (S9C_RS11435 or S9C_RS10610 or S9C_RS19925 or S9C_RS20840 or S9C_RS10155 or S9C_RS18965 or S9C_RS06790 or S9C_RS19930 or S9C_RS05345 or S9C_RS20245 or S9C_RS13640 or S9C_RS14950 or S9C_RS05150 or S9C_RS05460).
- L-alanine [extracellular space] <-> L-alanine [cytosol]. Transport of Alanine via Pat4, encoded by 1157347.3.1501.peg.
- L-alanyl-L-threonine [extracellular space] + ATP [cytosol] + H2O [cytosol] -> ADP [cytosol] + L-alanyl-L-threonine [cytosol] + H+ [cytosol] + phosphate [cytosol]. L-alanyl-L-threonine transport via ABC system, encoded by (S9C_RS05475 or S9C_RS10635) or (S9C_RS10625 or S9C_RS05465) or (S9C_RS10630 or S9C_RS05480) or (S9C_RS14950 or S9C_RS20245 or S9C_RS13640 or S9C_RS05150 or S9C_RS05460 or S9C_RS18965 or S9C_RS19930 or S9C_RS05345 or S9C_RS06790 or S9C_RS11435 or S9C_RS10610 or S9C_RS19925 or S9C_RS20840 or S9C_RS10155).
- Allantoin [extracellular space] + H+ [extracellular space] <-> Allantoin [cytosol] + H+ [cytosol]. Allatoin transport in via proton symport, encoded by S9C_RS06220 or S9C_RS04950.
- Arbutin [extracellular space] + Phosphoenolpyruvate [cytosol] -> Arbutin 6-phosphate [cytosol] + Pyruvate [cytosol]. arbutin transport via PEP:Pyr PTS, encoded by S9C_RS09705 and (S9C_RS14080 or S9C_RS07555 or S9C_RS18385) and (S9C_RS14080 or S9C_RS07555 or S9C_RS18385) and (S9C_RS14080 or S9C_RS18385 or S9C_RS07555) and unknown gene.
- L-arabinose [extracellular space] + ATP [cytosol] + H2O [cytosol] -> ADP [cytosol] + L-arabinose [cytosol] + H+ [cytosol] + phosphate [cytosol]. L-arabinose transport via ABC system (EC 3.6.3.17), encoded by (S9C_RS17015 and S9C_RS17010 and S9C_RS17020) or S9C_RS10765.
- L-arginine [extracellular space] + ATP [cytosol] + H2O [cytosol] -> ADP [cytosol] + L-arginine [cytosol] + H+ [cytosol] + phosphate [cytosol]. L-arginine transport via ABC system (EC 3.6.3.21), encoded by 1157347.3.1300_30.peg or 1157347.3.666_30.peg.
- L-arginine [extracellular space] + Ornithine [cytosol] <-> L-arginine [cytosol] + Ornithine [extracellular space]. Y+Lat2 Utilized Transport, encoded by 1157347.3.574.peg.
- L-arginine [extracellular space] + H+ [extracellular space] -> L-arginine [cytosol] + H+ [cytosol]. L arginine transport in via proton symport, no gene assigned.
- Arsenobetaine [extracellular space] + ATP [cytosol] + H2O [cytosol] -> ADP [cytosol] + Arsenobetaine [cytosol] + H+ [cytosol] + phosphate [cytosol]. arsenobetaine transport in via ABC system, encoded by S9C_RS18580 and S9C_RS18575 and S9C_RS18580.
- L-asparagine [extracellular space] + H+ [extracellular space] <-> L-asparagine [cytosol] + H+ [cytosol]. L-asparagine reversible transport via proton symport, no gene assigned.
- L-aspartate [extracellular space] + H+ [extracellular space] <-> L-aspartate [cytosol] + H+ [cytosol]. L-aspartate reversible transport via proton symport, no gene assigned.
- calcium(2+) [extracellular space] + H+ [cytosol] -> calcium(2+) [cytosol] + H+ [extracellular space]. Calcium transport via proton antiport, irreversible, no gene assigned.
- ATP [cytosol] + Cob(I)alamin [extracellular space] + H2O [cytosol] -> ADP [cytosol] + Cob(I)alamin [cytosol] + H+ [cytosol] + phosphate [cytosol]. Cob(1)alamin transport via ABC system (EC 3.6.3.33), encoded by S9C_RS14225 and S9C_RS14230 and S9C_RS14235 and unknown gene.
- ATP [cytosol] + Cob(II)alamin [extracellular space] + H2O [cytosol] -> ADP [cytosol] + Cob(II)alamin [cytosol] + H+ [cytosol] + phosphate [cytosol]. Cob(II)alamin transport via ABC system, encoded by S9C_RS14235 and S9C_RS14225 and S9C_RS14230.
- ATP [cytosol] + Cadmium [cytosol] + H2O [cytosol] -> ADP [cytosol] + Cadmium [extracellular space] + H+ [cytosol] + phosphate [cytosol]. cadmium transport out via ABC system (EC 3.6.3.3, 3.6.3.46), encoded by S9C_RS10455 or S9C_RS09930 or S9C_RS13095 or S9C_RS18505.
- cellobiose [extracellular space] + Phosphoenolpyruvate [cytosol] -> 6-Phospho-beta-D-glucosyl-(1,4)-D-glucose [cytosol] + Pyruvate [cytosol]. cellobiose transport via PEPPyr PTS, encoded by ((S9C_RS11155 or S9C_RS15225 or S9C_RS10280 or S9C_RS11125 or S9C_RS07660 or S9C_RS11920 or S9C_RS17190 or S9C_RS13710) and S9C_RS11150) or (S9C_RS11915 or S9C_RS14845 or S9C_RS11145 or S9C_RS11120).
- ATP [cytosol] + L-cysteinylglycine [extracellular space] + H2O [cytosol] -> ADP [cytosol] + L-cysteinylglycine [cytosol] + H+ [cytosol] + phosphate [cytosol]. L-cysteinylglycine transport via ABC system, encoded by (S9C_RS10635 or S9C_RS05475) or (S9C_RS10625 or S9C_RS05465) or (S9C_RS10630 or S9C_RS05480) or (S9C_RS20840 or S9C_RS19925 or S9C_RS10155 or S9C_RS11435 or S9C_RS10610 or S9C_RS05150 or S9C_RS20245 or S9C_RS14950 or S9C_RS13640 or S9C_RS05460 or S9C_RS05345 or S9C_RS19930 or S9C_RS06790 or S9C_RS18965).
- ATP [cytosol] + Choline [extracellular space] + H2O [cytosol] -> ADP [cytosol] + Choline [cytosol] + H+ [cytosol] + phosphate [cytosol]. choline transport via ABC system, encoded by S9C_RS10415 and S9C_RS10405 and S9C_RS10410 and S9C_RS10420.
- ATP [cytosol] + Choline sulfate [extracellular space] + H2O [cytosol] -> ADP [cytosol] + Choline sulfate [cytosol] + H+ [cytosol] + phosphate [cytosol]. Choline ABC transport, encoded by S9C_RS10415 and S9C_RS10410 and S9C_RS10405 and S9C_RS10420.
- Citrate [extracellular space] + H+ [extracellular space] -> Citrate [cytosol] + H+ [cytosol]. citrate transport in via proton symport, no gene assigned.
- CO2 [extracellular space] <-> CO2 [cytosol]. CO2 Transporter via Diffusion, no gene assigned.
- Co2+ [cytosol] <-> Co2+ [extracellular space]. cobalt transport in/out via permease (no H+), encoded by S9C_RS10995.
- ATP [cytosol] + L-Carnitine [extracellular space] + H2O [cytosol] -> ADP [cytosol] + L-Carnitine [cytosol] + H+ [cytosol] + phosphate [cytosol]. L-carnitine transport via ABC system, encoded by S9C_RS10420 and S9C_RS10405 and S9C_RS10415 and S9C_RS10410.
- cytosine [extracellular space] + H+ [extracellular space] -> cytosine [cytosol] + H+ [cytosol]. cytosine transport in via proton symport, encoded by S9C_RS06220.
- ATP [cytosol] + crotonobetaine [extracellular space] + H2O [cytosol] -> ADP [cytosol] + crotonobetaine [cytosol] + H+ [cytosol] + phosphate [cytosol]. Crotono-betaine ABC transport, encoded by S9C_RS18575 and S9C_RS18580 and S9C_RS18580.
- L-cysteine [extracellular space] + H+ [extracellular space] <-> L-cysteine [cytosol] + H+ [cytosol]. L-cysteine reversible transport via proton symport, no gene assigned.
- ATP [cytosol] + Gemcitabine [extracellular space] + H2O [cytosol] -> ADP [cytosol] + Gemcitabine [cytosol] + H+ [cytosol] + phosphate [cytosol]. Gemcitabine (2,2-difluorodeoxycytidine) Purine nucleoside ABC transporter, encoded by 1157347.3.601_22.peg or 1157347.3.602_22.peg or 1157347.3.603_23.peg or 1157347.3.604_24.peg or 1157347.3.605_25.peg.
- 2,2-Difluorodeoxyuridine [cytosol] -> 2,2-Difluorodeoxyuridine [extracellular space]. 2,2-Difluorodeoxyuridine export, encoded by 1157347.3.601_22.peg or 1157347.3.602_22.peg or 1157347.3.603_23.peg or 1157347.3.604_24.peg or 1157347.3.605_25.peg.
- L-dopa [extracellular space] + Dopamine [cytosol] <-> L-dopa [cytosol] + Dopamine [extracellular space]. L-Dopa/Dopamine antiport, encoded by 1157347.3.1053.peg.
- L-dopa [extracellular space] + Dopamine [cytosol] + H+ [cytosol] + Sodium [extracellular space] <-> L-dopa [cytosol] + Dopamine [extracellular space] + H+ [extracellular space] + Sodium [cytosol]. L-Dopa/Dopamine antiport via Na+ and proton, encoded by 1157347.3.1054.peg.
- ATP [cytosol] + 2-deoxy-D-ribose [extracellular space] + H2O [cytosol] -> ADP [cytosol] + 2-deoxy-D-ribose [cytosol] + H+ [cytosol] + phosphate [cytosol]. Deoxyribose transport via ABC system, encoded by unknown gene and S9C_RS04765 and unknown genes.
- Ethanolamine [extracellular space] + H+ [extracellular space] -> Ethanolamine [cytosol] + H+ [cytosol]. Ethanolamine transport in via proton symport, encoded by S9C_RS14135.
- Ethanol [extracellular space] + H+ [extracellular space] <-> Ethanol [cytosol] + H+ [cytosol]. ethanol reversible transport via proton symport, no gene assigned.
- 5-Fluorocytosine [extracellular space] <-> 5-Fluorocytosine [cytosol]. 5-fluorocytosine transport via Faciliated Diffusion, no gene assigned.
- ATP [cytosol] + Fe2+ [extracellular space] + H2O [cytosol] -> ADP [cytosol] + Fe2+ [cytosol] + H+ [cytosol] + phosphate [cytosol]. iron (II) transport via ABC system, encoded by S9C_RS08540.
- ATP [cytosol] + Fe3+ [extracellular space] + H2O [cytosol] -> ADP [cytosol] + Fe3+ [cytosol] + H+ [cytosol] + phosphate [cytosol]. iron (III) transport via ABC system (EC 3.6.3.30), no gene assigned.
- ATP [cytosol] + Ferrichrome [extracellular space] + H2O [cytosol] -> ADP [cytosol] + Ferrichrome [cytosol] + H+ [cytosol] + phosphate [cytosol]. Ferrichrome transport via ABC module, encoded by (S9C_RS05355 and S9C_RS05350 and (S9C_RS05360 or S9C_RS05365)) or (unknown gene and S9C_RS07185 and unknown genes.
- ATP [cytosol] + Folate [cytosol] + H2O [cytosol] -> ADP [cytosol] + Folate [extracellular space] + H+ [cytosol] + phosphate [cytosol]. Folate Transport by ABCa11, encoded by 1157347.3.1346_25.peg.
- Folate [cytosol] -> Folate [extracellular space]. Folate secretion, no gene assigned.
- Formate [extracellular space] + H+ [extracellular space] <-> Formate [cytosol] + H+ [cytosol]. formate transport in via proton symport, encoded by S9C_RS05290 or S9C_RS13025.
- D-Fructose [extracellular space] + Phosphoenolpyruvate [cytosol] -> D-Fructose 1-phosphate [cytosol] + Pyruvate [cytosol]. D-fructose transport via PEP:Pyr PTS, encoded by unknown gene and S9C_RS09735 and S9C_RS09735 and S9C_RS09705 and S9C_RS09735.
- D-Fructose [extracellular space] <-> D-Fructose [cytosol]. Transport of D-Fructose via Uniport, no gene assigned.
- galactitol [extracellular space] + Phosphoenolpyruvate [cytosol] -> Galactitol 1-phosphate [cytosol] + Pyruvate [cytosol]. Galactitol transport via PEP:Pyr PTS, encoded by S9C_RS09705 and unknown genes.
- ATP [cytosol] + D-Galactose [extracellular space] + H2O [cytosol] -> ADP [cytosol] + D-Galactose [cytosol] + H+ [cytosol] + phosphate [cytosol]. D-galactose transport via ABC system (EC 3.6.3.17), no gene assigned.
- D-Galactose [extracellular space] <-> D-Galactose [cytosol]. Galactose Transport (Uniport), no gene assigned.
- D-Glucosamine [extracellular space] + Phosphoenolpyruvate [cytosol] -> D-Glucosamine 6-phosphate [cytosol] + Pyruvate [cytosol]. D-glucosamine transport via PEP:Pyr PTS, encoded by unknown gene and S9C_RS09705.
- ATP [cytosol] + gamma-butyrobetaine [extracellular space] + H2O [cytosol] -> ADP [cytosol] + gamma-butyrobetaine [cytosol] + H+ [cytosol] + phosphate [cytosol]. gbbtn[c] ABC transport, encoded by S9C_RS18580 and S9C_RS18575 and S9C_RS18580.
- D-gluconate [extracellular space] + H+ [extracellular space] <-> D-gluconate [cytosol] + H+ [cytosol]. D-gluconate transport via proton symport, reversible, no gene assigned.
- ATP [cytosol] + D-glucose [extracellular space] + H2O [cytosol] -> ADP [cytosol] + D-glucose [cytosol] + H+ [cytosol] + phosphate [cytosol]. D-glucose transport via ABC system (EC 3.6.3.17), encoded by (S9C_RS17010 and S9C_RS17015 and S9C_RS17020) or S9C_RS10765.
- D-glucose [extracellular space] + Phosphoenolpyruvate [cytosol] -> D-Glucose 6-phosphate [cytosol] + Pyruvate [cytosol]. D-glucose transport via PEP:Pyr PTS, encoded by (S9C_RS17795 and unknown genes or (S9C_RS09705 and unknown genes and S9C_RS17795 and unknown gene) or ((S9C_RS06625 or S9C_RS10860) and (S9C_RS10860 or S9C_RS06625)).
- ATP [cytosol] + L-glutamine [extracellular space] + H2O [cytosol] -> ADP [cytosol] + L-glutamine [cytosol] + H+ [cytosol] + phosphate [cytosol]. L-glutamine transport via ABC system (EC 3.6.3.21), encoded by 1157347.3.2048_24.peg.
- L-glutamate [extracellular space] + H+ [extracellular space] <-> L-glutamate [cytosol] + H+ [cytosol]. L-glutamate transport via proton symport, reversible, encoded by S9C_RS08115.
- ATP [cytosol] + Glycyl-L-asparagine [extracellular space] + H2O [cytosol] -> ADP [cytosol] + Glycyl-L-asparagine [cytosol] + H+ [cytosol] + phosphate [cytosol]. Glycyl-L-asparagine transport via ABC system, encoded by (S9C_RS05475 or S9C_RS10635) or (S9C_RS10625 or S9C_RS05465) or (S9C_RS05480 or S9C_RS10630) or (S9C_RS05460 or S9C_RS20245 or S9C_RS14950 or S9C_RS13640 or S9C_RS05150 or S9C_RS06790 or S9C_RS19930 or S9C_RS05345 or S9C_RS18965 or S9C_RS20840 or S9C_RS19925 or S9C_RS10155 or S9C_RS10610 or S9C_RS11435).
- ATP [cytosol] + Glycyl-L-aspartate [extracellular space] + H2O [cytosol] -> ADP [cytosol] + Glycyl-L-aspartate [cytosol] + H+ [cytosol] + phosphate [cytosol]. Glycyl-L-aspartate transport via ABC system, encoded by (S9C_RS05475 or S9C_RS10635) or (S9C_RS10625 or S9C_RS05465) or (S9C_RS05480 or S9C_RS10630) or (S9C_RS19930 or S9C_RS06790 or S9C_RS05345 or S9C_RS18965 or S9C_RS05460 or S9C_RS14950 or S9C_RS20245 or S9C_RS05150 or S9C_RS13640 or S9C_RS20840 or S9C_RS10155 or S9C_RS19925 or S9C_RS10610 or S9C_RS11435).
- ATP [cytosol] + glycine betaine [extracellular space] + H2O [cytosol] -> ADP [cytosol] + glycine betaine [cytosol] + H+ [cytosol] + phosphate [cytosol]. Glycine betaine transport via ABC system, encoded by (S9C_RS18575 and S9C_RS18580 and S9C_RS18580) or S9C_RS09525 or S9C_RS09530 or S9C_RS18575.
- ATP [cytosol] + Gly-Cys [extracellular space] + H2O [cytosol] -> ADP [cytosol] + Gly-Cys [cytosol] + H+ [cytosol] + phosphate [cytosol]. Gly-Cys ABC transporter, encoded by (S9C_RS10635 or S9C_RS05475) or (S9C_RS10625 or S9C_RS05465) or (S9C_RS05480 or S9C_RS10630) or (S9C_RS10155 or S9C_RS20840 or S9C_RS19925 or S9C_RS11435 or S9C_RS10610 or S9C_RS19930 or S9C_RS05345 or S9C_RS06790 or S9C_RS18965 or S9C_RS13640 or S9C_RS20245 or S9C_RS14950 or S9C_RS05150 or S9C_RS05460).
- Glycerol [cytosol] <-> Glycerol [extracellular space]. Glycerol Transport via Channel, encoded by S9C_RS15115 or S9C_RS15580.
- ATP [cytosol] + Glycyl-L-glutamine [extracellular space] + H2O [cytosol] -> ADP [cytosol] + Glycyl-L-glutamine [cytosol] + H+ [cytosol] + phosphate [cytosol]. Glycyl-L-glutamine transport via ABC system, encoded by (S9C_RS10635 or S9C_RS05475) or (S9C_RS10625 or S9C_RS05465) or (S9C_RS10630 or S9C_RS05480) or (S9C_RS14950 or S9C_RS20245 or S9C_RS05150 or S9C_RS13640 or S9C_RS05460 or S9C_RS19930 or S9C_RS06790 or S9C_RS05345 or S9C_RS18965 or S9C_RS20840 or S9C_RS10155 or S9C_RS19925 or S9C_RS11435 or S9C_RS10610).
- ATP [cytosol] + Glycyl-L-glutamate [extracellular space] + H2O [cytosol] -> ADP [cytosol] + Glycyl-L-glutamate [cytosol] + H+ [cytosol] + phosphate [cytosol]. Glycyl-L-glutamate transport via ABC system, encoded by (S9C_RS10635 or S9C_RS05475) or (S9C_RS05465 or S9C_RS10625) or (S9C_RS10630 or S9C_RS05480) or (S9C_RS05460 or S9C_RS14950 or S9C_RS20245 or S9C_RS13640 or S9C_RS05150 or S9C_RS19930 or S9C_RS06790 or S9C_RS05345 or S9C_RS18965 or S9C_RS19925 or S9C_RS20840 or S9C_RS10155 or S9C_RS10610 or S9C_RS11435).
- Glycylleucine [extracellular space] + H+ [extracellular space] -> Glycylleucine [cytosol] + H+ [cytosol]. Transport of Glycylleucine by the Apical Pept1 Amino Acid Transporters, encoded by (S9C_RS05475 or S9C_RS10635) or (S9C_RS05465 or S9C_RS10625) or (S9C_RS05480 or S9C_RS10630) or (S9C_RS20840 or S9C_RS19925 or S9C_RS10155 or S9C_RS10610 or S9C_RS11435 or S9C_RS05460 or S9C_RS05150 or S9C_RS20245 or S9C_RS14950 or S9C_RS13640 or S9C_RS19930 or S9C_RS06790 or S9C_RS05345 or S9C_RS18965).
- ATP [cytosol] + Glycyl-L-methionine [extracellular space] + H2O [cytosol] -> ADP [cytosol] + Glycyl-L-methionine [cytosol] + H+ [cytosol] + phosphate [cytosol]. Glycyl-L-methionine transport via ABC system, encoded by (S9C_RS10635 or S9C_RS05475) or (S9C_RS05465 or S9C_RS10625) or (S9C_RS10630 or S9C_RS05480) or (S9C_RS10610 or S9C_RS11435 or S9C_RS20840 or S9C_RS19925 or S9C_RS10155 or S9C_RS05460 or S9C_RS14950 or S9C_RS20245 or S9C_RS05150 or S9C_RS13640 or S9C_RS18965 or S9C_RS19930 or S9C_RS05345 or S9C_RS06790).

Subsystem: Transport, extracellular